AalgeraePRA109 (maureencarey/paradigm), a genome-scale metabolic model of an organism or community that the file does not name: subsystems with one or two reactions
The model file names no subsystems; reactions are grouped by the subsystem or pathway that their identifiers have in BiGG, VMH, KEGG or MetaCyc, so a group may be only a fragment of its pathway.

Alternate Carbon
1. Trans-aconitate methyltransferase (ACONMT), EC 2.1.1.144
   Trans-Aconitate + S-Adenosyl-L-methionine → E-3-carboxy-2-pentenedioate 6-methyl ester + S-Adenosyl-L-homocysteine  (cytosol)
   Genes: H311_02719-t26_1-p1

Lipopolysaccharide Biosynthesis / Recycling
1. D-glycero-D-manno-hepose 1-phosphate adenyltransferase (GMHEPAT), EC 2.7.7.70
   ATP + D-Glycero-D-manno-heptose 1-phosphate + H+ → ADP-D-glycero-D-manno-heptose + Diphosphate  (cytosol)
   Genes: H311_00052-t26_1-p1 or H311_02533-t26_1-p1
2. D-glycero-D-manno-heptose 7-phosphate kinase (GMHEPK)
   ATP + D-Glycero-D-manno-heptose 7-phosphate → ADP + D-Glycero-D-manno-heptose 1,7-bisphosphate + H+  (cytosol)
   Genes: H311_00052-t26_1-p1 or H311_02533-t26_1-p1

Biomass and maintenance functions
1. Nucleoside-triphosphatase (ATP) (NTP1), EC 3.6.4.11, 3.6.3.27, 3.6.4.2, 3.6.3.15, 3.6.4.4, 3.6.3.12, 3.6.3.20, 3.6.4.9, 3.6.3.25, 3.6.3.28, 3.6.3.22, 3.6.3.5, 3.6.3.37, 3.6.3.50, 3.6.3.51, 3.6.3.6, 3.6.3.7, 3.6.4.12, 3.6.3.46, 3.6.4.3, 3.6.4.6, 3.6.3.1, 3.6.3.9, 3.6.3.19, 3.6.3.39, 3.6.3.54, 3.6.4.10, 3.6.1.3, 3.6.4.8, 3.6.3.38, 3.6.3.26, 3.6.3.3, 3.6.3.2, 3.6.3.23, 3.6.3.21, 3.6.3.29, 3.6.3.42, 3.6.3.17, 3.6.3.40, 3.6.3.32, 3.6.3.43, 3.6.3.47, 3.6.3.30, 3.6.3.31, 3.6.3.44, 3.6.3.4, 3.6.1.8, 3.6.3.48, 3.6.3.53, 3.6.4.1, 3.6.3.8, 3.6.4.5, 3.6.3.18, 3.6.3.24, 3.6.1.5, 3.6.3.36, 3.6.3.14, 3.6.3.34, 3.6.3.41, 3.6.3.35, 3.6.4.7, 3.6.3.33, 3.6.3.52, 3.6.4.13, 3.6.3.10, 3.6.3.11, 3.6.3.16, 3.6.1.15, 3.6.3.49
   ATP + H2O → ADP + H+ + Phosphate  (cytosol)
   Genes: H311_00294-t26_1-p1 or H311_01881-t26_1-p1 or H311_02714-t26_1-p1 or H311_03406-t26_1-p1 or H311_03683-t26_1-p1
2. ATP maintenance requirement (ATPM), EC 3.6.4.11, 3.6.3.27, 3.6.4.2, 3.6.3.15, 3.6.4.4, 3.6.3.12, 3.6.3.20, 3.6.4.9, 3.6.3.25, 3.6.3.28, 3.6.3.22, 3.6.3.5, 3.6.3.37, 3.6.3.50, 3.6.3.51, 3.6.3.6, 3.6.3.7, 3.6.4.12, 3.6.3.46, 3.6.4.3, 3.6.4.6, 3.6.3.1, 3.6.3.9, 3.6.3.19, 3.6.3.39, 3.6.3.54, 3.6.4.10, 3.6.1.3, 3.6.4.8, 3.6.3.38, 3.6.3.26, 3.6.3.3, 3.6.3.2, 3.6.3.23, 3.6.3.21, 3.6.3.29, 3.6.3.42, 3.6.3.17, 3.6.3.40, 3.6.3.32, 3.6.3.43, 3.6.3.47, 3.6.3.30, 3.6.3.31, 3.6.3.44, 3.6.3.4, 3.6.1.8, 3.6.3.48, 3.6.3.53, 3.6.4.1, 3.6.3.8, 3.6.4.5, 3.6.3.18, 3.6.3.24, 3.6.1.5, 3.6.3.36, 3.6.3.14, 3.6.3.34, 3.6.3.41, 3.6.3.35, 3.6.4.7, 3.6.3.33, 3.6.3.52, 3.6.4.13, 3.6.3.10, 3.6.3.11, 3.6.3.16, 3.6.1.15, 3.6.3.49
   ATP + H2O → ADP + H+ + Phosphate  (cytosol)

Folate Metabolism
1. Tetrahydrofolate aminomethyltransferase (THFAT), EC 2.1.2.10
   H2O + 5,10-Methenyltetrahydrofolate → 5-Formyltetrahydrofolate + H+  (cytosol)
   Genes: H311_00144-t26_1-p1 or H311_00146-t26_1-p1

Aminosugars metabolism
1. N acetylglucosamine 6 phosphate synthase (ACGAM6PS), EC 2.3.1.4
   Acetyl-CoA + D-Glucosamine 6-phosphate → N-Acetyl-D-glucosamine 6-phosphate + CoA + H+  (cytosol)
   Genes: H311_00165-t26_1-p1
2. Phosphoacetylglucosamine mutase (ACGAMPM), EC 5.4.2.3
   N-Acetyl-D-glucosamine 6-phosphate → N-Acetyl-D-glucosamine 1-phosphate  (cytosol)
   Genes: H311_04606-t26_1-p1

Arabinose Metabolism
1. D arabinose 1 dehydrogenase  NADP (ARAB1D2), EC 1.1.1.117
   D Arabinose + NADP+ → D Arabinono 1 4 lactone + H+ + NADPH  (cytosol)
   Genes: H311_01597-t26_1-p1
2. ARAB1D1, EC 1.1.1.116, 1.1.1.117
   D Arabinose + NAD+ → D Arabinono 1 4 lactone + H+ + NADH  (cytosol)
   Genes: H311_01597-t26_1-p1

Glutamate metabolism
1. UDP N acetylglucosamine diphosphorylase (UDPACGLP), EC 2.7.7.23
   N-Acetyl-D-glucosamine 1-phosphate + H+ + UTP → Diphosphate + UDP-N-acetyl-D-galactosamine  (cytosol)
   Genes: H311_03056-t26_1-p1
2. Chitin synthase (CHTNS)
   UDP-N-acetyl-D-galactosamine → Chitin monomer + H+ + UDP  (cytosol)
   Genes: H311_03600-t26_1-p1

Transport, Peroxisomal
1. H2O transport  peroxisomal (H2Otp)
   H2O [cytosol] → H2O [compartment x]
   Genes: H311_04032-t26_1-p1

Sterol Biosynthesis
1. Hydroxymethylglutaryl CoA reductase (HMGCOAR), EC 1.1.1.34
   CoA + R Mevalonate + 2 NADP+ → 2 H+ + Hydroxymethylglutaryl CoA + 2 NADPH  (cytosol)
   Genes: H311_03372-t26_1-p1
2. Diphosphomevalonate decarboxylase (DPMVD), EC 4.1.1.33
   R 5 Diphosphomevalonate + ATP → ADP + CO2 + Isopentenyl diphosphate + Phosphate  (cytosol)
   Genes: H311_03394-t26_1-p1

iron metabolism
1. Iron transporter (FEex)
   Iron [extracellular space] → Iron [periplasm]
   Genes: H311_04945-t26_1-p1 or H311_05293-t26_1-p1

Valine, leucine and isoleucine degradation
1. 2-Methylacetyl-CoA thiolase (MACCOAT), EC 2.3.1.16, 2.3.1.9
   2-Methyl-3-acetoacetyl-CoA + CoA → Acetyl-CoA + Propanoyl-CoA  (cytosol)
   Genes: H311_01363-t26_1-p1

Porphyrin and chlorophyll metabolism
1. Precorrin-6Y C5,15-methyltransferase (decarboxylating) (PC6YM), EC 2.1.1.132
   2 S-Adenosyl-L-methionine + Precorrin 6B → 2 S-Adenosyl-L-homocysteine + CO2 + 2 H+ + Precorrin 8  (cytosol)
   Genes: H311_02894-t26_1-p1

Glycerolipid Synthesis
1. DASYN HP (DASYN_HP), EC 2.7.7.41
   CTP + H+ + Phosphatidic acid Hp specific → CDP-Diacylglycerol Hp specific + Diphosphate  (cytosol)
   Genes: H311_01061-t26_1-p1

Vitamins and Cofactor Biosynthesis
1. Precorrin-6Y C5,15-methyltransferase (decarboxylating) (CPC6MT), EC 2.1.1.132
   2 S-Adenosyl-L-methionine + Cobalt-dihydro-precorrin 6 → 2 S-Adenosyl-L-homocysteine + CO2 + Cobalt-precorrin 8 + H+  (cytosol)
   Genes: H311_02894-t26_1-p1

ATP-driven transport
1. L-arginine transport via ABC system (ARGabc), EC 3.6.3.21
   L-Arginine [extracellular space] + ATP [cytosol] + H2O [cytosol] → ADP [cytosol] + L-Arginine [cytosol] + H+ [cytosol] + Phosphate [cytosol]
   Genes: H311_01598-t26_1-p1
2. L-lysine transport via ABC system (LYSabc), EC 3.6.3.21
   ATP [cytosol] + H2O [cytosol] + L-Lysine [extracellular space] → ADP [cytosol] + H+ [cytosol] + L-Lysine [cytosol] + Phosphate [cytosol]

Cofactor recycling
1. Ferrocytochrome b5 recycle, cytosol (CY_focytb5_c)
   Ferricytochrome b5 → Ferrocytochrome b5  (cytosol)
   Genes: H311_02676-t26_1-p1

Transport, chloroplast
1. H2O transport, chloroplast (H2Oth)
   H2O [cytosol] → H2O [chloroplast]
   Genes: H311_04032-t26_1-p1

Nitrogen metabolism
1. Nitrate reductase (NADH) (NITR), EC 1.7.1.1, 1.7.1.2
   H+ + NADH + Nitrate → H2O + NAD+ + Nitrite  (cytosol)
   Genes: H311_01052-t26_1-p1

Vitamin B6 metabolism
1. Pyridoxamine:oxygen oxidoreductase (deaminating) (PYDXO_1), EC 1.4.3.5
   H2O + O2 + Pyridoxamine → Hydrogen peroxide + Ammonium + Pyridoxal  (cytosol)
   Genes: H311_01781-t26_1-p1
2. Pyridoxine oxidase (PYDXNO), EC 1.1.3.12, 1.4.3.5
   O2 + Pyridoxine → Hydrogen peroxide + Pyridoxal  (cytosol)
   Genes: H311_01781-t26_1-p1

Fatty Acid Degradation
1. Fatty acid  CoA ligase  octadecanoate (FACOAL180_2), EC 6.2.1.3
   ATP + CoA + Octadecanoate (n-C18:0) → AMP + Diphosphate + Stearyl CoA n C180CoA  (cytosol)
   Genes: H311_03069-t26_1-p1
2. Fatty acid  CoA ligase  tetradecanoate (FACOAL140)
   ATP + CoA + Tetradecanoate (n-C14:0) → AMP + Diphosphate + Tetradecanoyl-CoA (n-C14:0CoA)  (cytosol)
   Genes: H311_03069-t26_1-p1

Benzoate degradation
1. 3-oxoadipyl-CoA thiolase (3OXCOAT), EC 2.3.1.174, 2.3.1.16
   CoA + 3-Oxoadipyl-CoA → Acetyl-CoA + Succinyl-CoA  (cytosol)
   Genes: H311_01363-t26_1-p1

Purine and Pyrimidine Biosynthesis
1. CTP synthase (glutamine) (CTPS2), EC 6.3.4.2
   ATP + L-Glutamine + H2O + UTP → ADP + CTP + L-Glutamate + 2 H+ + Phosphate  (cytosol)
   Genes: H311_03052-t26_1-p1 or H311_04187-t26_1-p1
2. YUMP synthetase (YUMPS)
   Alpha-D-Ribose 5-phosphate + Uracil → H2O + Pseudouridine 5 phosphate C9H11N2O9P  (cytosol)
   Genes: H311_03374-t26_1-p1 or H311_03679-t26_1-p1

Tyrosine, Tryptophan, and Phenylalanine Metabolism
1. 3-dehydroquinate dehydratase, irreversible (DHQTi), EC 4.2.1.10
   3-Dehydroquinate → 3-Dehydroshikimate + H2O  (cytosol)
   Genes: H311_05031-t26_1-p1

Glycine and Serine Metabolism
1. Glycine hydroxymethyltransferase, reversible (GHMT2r), EC 2.1.2.1
   L-Serine + 5,6,7,8-Tetrahydrofolate → Glycine + H2O + 5,10-Methylenetetrahydrofolate  (cytosol)
   Genes: H311_00144-t26_1-p1 or H311_00146-t26_1-p1
2. Glycine C-acetyltransferase (GLYAT), EC 2.3.1.29, 2.3.1.37
   Acetyl-CoA + Glycine → L-2-Amino-3-oxobutanoate + CoA  (cytosol)
   Genes: H311_04564-t26_1-p1

Glutathione metabolism
1. Glutathione peridoxase (GTHPi), EC 1.11.1.9
   2 Reduced glutathione + Hydrogen peroxide → Oxidized glutathione + 2 H2O  (cytosol)
   Genes: (H311_02603-t26_1-p1 and H311_02603-t26_1-p1) or H311_02603-t26_1-p1
2. Glutathione hydralase (periplasmic) (GTHRDH_syn), EC 3.4.19.13
   Reduced glutathione + H2O → Cys Gly + L-Glutamate  (cytosol)

ROS Detoxification
1. Superoxide dismutase (SPODM), EC 1.15.1.1
   2 H+ + 2 Superoxide anion → Hydrogen peroxide + O2  (cytosol)
   Genes: H311_04007-t26_1-p1 or H311_04773-t26_1-p1

Cofactor and Prosthetic Group Metabolism
1. Hydrogen peroxide reductase (thioredoxin) (THIORDXi), EC 1.11.1.16
   Hydrogen peroxide + Reduced thioredoxin → 2 H2O + Oxidized thioredoxin  (cytosol)
   Genes: H311_02603-t26_1-p1

Pentose and glucuronate interconversions
1. Arabinose reductase (ARABR), EC 1.1.1.2, 1.1.1.21
   L-Arabinose + H+ + NADPH → L Arabinitol + NADP+  (cytosol)
   Genes: H311_01597-t26_1-p1

Riboflavin metabolism
1. 2 5 diamino 6 ribitylamino 4 3H  pyrimidinone 5  phosphate deaminase (DRTPPD)
   2 5 diamino 6 ribitylamino 4 3H pyrimidinone 5 phosphate + H2O + H+ → 5-Amino-6-(5'-phosphoribitylamino)uracil + Ammonium  (cytosol)
   Genes: H311_04128-t26_1-p1

Transport, Mitochondrial
1. H2O transport  mitochondrial (H2Otm)
   H2O [cytosol] → H2O [mitochondrion]
   Genes: H311_04032-t26_1-p1 (can also be spontaneous)

Cholesterol metabolism
1. Hydroxymethylglutaryl CoA synthase (HMGCOAS), EC 2.3.3.10
   CoA + H+ + Hydroxymethylglutaryl CoA → Acetoacetyl-CoA + Acetyl-CoA + H2O  (cytosol)
   Genes: H311_03713-t26_1-p1

Xylose Metabolism
1. Xylose reductase (XYLR), EC 1.1.1.21, 1.1.1.307
   H+ + NADPH + D-Xylose → NADP+ + Xylitol  (cytosol)
   Genes: H311_01597-t26_1-p1

Propanoate metabolism
1. Acetyl-CoA synthase (propionate) (ACS2), EC 6.2.1.17
   ATP + CoA + Propionate (n-C3:0) → AMP + Propanoyl-CoA + Diphosphate  (cytosol)
   Genes: H311_05126-t26_1-p1

Pyrimidine metabolism
1. Nucleoside-triphosphatase (UTP) (NTP7), EC 3.6.1.39, 3.6.1.5, 3.6.1.15
   H2O + UTP → H+ + Phosphate + UDP  (cytosol)
   Genes: H311_01881-t26_1-p1
2. DTDP phosphohydrolase (DTPH), EC 3.6.1.5
   DTDP + H2O → DTMP + H+ + Phosphate  (cytosol)
   Genes: H311_01881-t26_1-p1

Lipid & Cell Wall Metabolism
1. AGAIAGT
   2,3-O-phytanyl-sn-glycero-1-phospho-myo-inositol + UDP-N-acetyl-D-glucosamine → N-Acetyl-D-glucosaminyl archaetidylinositol + H+ + UDP  (cytosol)
   Genes: H311_02748-t26_1-p1
2. CDP-Diacylglycerol synthetase (Saureus) (DASYN_SA)
   CTP + H+ + 0.02 Phosphatidate (Saureus) → 0.02 CDPdiacylglycerol (Saureus) + Diphosphate  (cytosol)
   Genes: H311_01061-t26_1-p1

tRNA Metabolism
1. Glutamyl-tRNA synthetase (Gln) (GLUTRS_Gln), EC 6.1.1.24
   ATP + L-Glutamate + TRNA(Gln) → AMP + L-Glutamyl-tRNA(Gln) + Diphosphate  (cytosol)
   Genes: H311_05271-t26_1-p1

Amino sugar and nucleotide sugar metabolism
1. L-glutamine:D-fructose-6-phosphate isomerase (deaminating) (GF6PTA_1), EC 2.6.1.16
   Beta-D-Fructose 6-phosphate + L-Glutamine → D-Glucosamine 6-phosphate + L-Glutamate  (cytosol)
   Genes: H311_03112-t26_1-p1

Carbohydrates and related molecules
1. Arabinose reductase (ARABRr), EC 1.1.1.2, 1.1.1.21
   L-Arabinose + H+ + NADPH → L Arabinitol + NADP+  (cytosol)
   Genes: H311_01597-t26_1-p1

Alanine and Aspartate Metabolism
1. L-asparaginase (ASNN), EC 3.5.5.4, 3.5.1.38, 3.5.1.1
   L-Asparagine + H2O → L-Aspartate + Ammonium  (cytosol)
   Genes: H311_04178-t26_1-p1

Complex Alcohol Metabolism
1. Aldehyde dehydrogenase  2 methylbutanol  NADP (ALCD22yi), EC 1.1.1.2, 1.1.1.21
   2 methylbutyraldehyde + H+ + NADPH → 2 methyl 1 butanol + NADP+  (cytosol)
   Genes: H311_01597-t26_1-p1

Sterol Metabolism
1. C 22 sterol desaturase  NAD (C22STDSx)
   Ergosta 5 7 24 28 trienol + H+ + NADH + O2 → Ergosta 5 7 22 24 28 tetraen 3beta ol + 2 H2O + NAD+  (cytosol)
   Genes: H311_01052-t26_1-p1
2. Cytochrome P450 lanosterol 14 alpha demethylase  NAD (LNS14DMx)
   2 H+ + Lanosterol + 3 NADH + 3 O2 → 4 4 dimethylcholesta 8 14 24 trienol + Formate + 4 H2O + 3 NAD+  (cytosol)
   Genes: H311_01052-t26_1-p1

Methionine Metabolism
1. Diphthine synthase (DIPS), EC 2.1.1.98
   S-Adenosyl-L-methionine + 2 3 Carboxy 3 aminopropyl L histidine → S-Adenosyl-L-homocysteine + 2 3 Carboxy 3 methylammonio propyl L histidine + H+  (cytosol)
   Genes: H311_01747-t26_1-p1

Other Amino Acid Metabolism
1. Glycylpeptide N tetradecanoyltransferase (GLPT), EC 2.3.1.97
   Glycylpeptide + Tetradecanoyl-CoA (n-C14:0CoA) → CoA + N Tetradecanoylglycylpeptide  (cytosol)
   Genes: H311_03901-t26_1-p1

Purine metabolism
1. Nucleoside diphosphate kinase  ATPIDP (NDPK9), EC 2.7.4.6
   ATP + IDP → ADP + ITP  (cytosol)
   Genes: H311_01524-t26_1-p1 or H311_02089-t26_1-p1

TCA cycle
1. Pyruvate carboxylase (PC), EC 6.4.1.1
   ATP + Bicarbonate + Pyruvate → ADP + H+ + Oxaloacetate + Phosphate  (cytosol)
   Genes: H311_02634-t26_1-p1

Phospholipid Metabolism
1. Phospholipase D  yeast specific (PLD_SC)
   H2O + 0.01 Phosphatidylcholine yeast specific → Choline + H+ + 0.01 Phosphatidate yeast specific  (cytosol)
   Genes: H311_04095-t26_1-p1

Transport, Golgi Apparatus
1. UDPgalactose transport  Golgi apparatus (UDPGALt2g)
   UDPgalactose [cytosol] → UDPgalactose [compartment g]
   Genes: H311_00551-t26_1-p1

Quinone Biosynthesis
1. HBZOPT6
   4-Hydroxybenzoate + All-trans-Octaprenyl diphosphate (5 repeating units) → 3 Hexaprenyl 4 hydroxybenzoate + Diphosphate  (cytosol)
   Genes: H311_01235-t26_1-p1 or H311_03483-t26_1-p1

Starch and sucrose metabolism
1. Glucosylglycerol-phosphate synthase (GGPS), EC 2.4.1.213
   ADPglucose + Glycerol 3-phosphate → ADP + 2-(beta-D-Glucosyl)-sn-glycerol 3-phosphate + H+  (cytosol)
   Genes: H311_02826-t26_1-p1
2. Alpha,alpha-trehalase (TREHe), EC 3.2.1.28
   H2O + Trehalose → 2 D-Glucose  (extracellular space)

One carbon pool by folate
1. Folate reductase (FOLR2_1), EC 1.5.1.3
   Folate + H+ + NADPH → 7,8-Dihydrofolate + NADP+  (cytosol)
   Genes: H311_00143-t26_1-p1
2. Dihydrofolate reductase (NAD+) (DHFR2i), EC 1.5.1.3
   7,8-Dihydrofolate + H+ + NADH → NAD+ + 5,6,7,8-Tetrahydrofolate  (cytosol)
   Genes: H311_00143-t26_1-p1

Arginine and proline metabolism
1. Aminopeptidase (pro-gly) (AMPTASEPG)
   H2O + L-Prolinylglycine → Glycine + L-Proline  (cytosol)
   Genes: H311_02068-t26_1-p1

Anaplerotic Reactions
1. Inorganic diphosphatase (PPA), EC 3.6.1.1
   H2O + Diphosphate → H+ + 2 Phosphate  (cytosol)
   Genes: H311_04410-t26_1-p1 or H311_04414-t26_1-p1

Biotin metabolism
1. Biotin acetyl CoA carboxylase ligase (BACCL), EC 6.3.4.11, 6.3.4.10, 6.3.4.9, 6.2.1.11, 6.3.4.15
   ATP + Biotin + H+ → Biotinyl 5 AMP + Diphosphate  (cytosol)
   Genes: H311_02739-t26_1-p1

Translation
1. Pseudouridylate synthase (PSUDS)
   2 H+ + Alpha-D-Ribose 5-phosphate + Uracil → H2O + Pseudouridine 5 phosphate C9H11N2O9P  (cytosol)
   Genes: H311_04128-t26_1-p1

Thiamin Biosynthesis
1. THZSN
   L-Cysteine + 1-deoxy-D-xylulose + L-Tyrosine → 4-Hydroxy-benzyl alcohol + 4-Methyl-5-(2-hydroxyethyl)-thiazole + CO2 + H2O + H+ + Ammonium + Pyruvate  (cytosol)
   Genes: H311_02347-t26_1-p1

Aromatic Compound degradation
1. Oxopimelylcoa:glutarylcoa acyltransferase (OGCOAAT), EC 2.3.1.16
   3-Oxopimeloyl-CoA + CoA → Acetyl-CoA + Glutaryl-CoA mitochondria + 5 H+  (cytosol)
   Genes: H311_01363-t26_1-p1

Transport, flagella
1. H2O periplasm transport (H2Otf)
   H2O [cytosol] → H2O [compartment f]
   Genes: H311_04032-t26_1-p1

Biosynthesis of unsaturated fatty acids
1. Stearoyl-CoA delta9-desaturase (COA1819ZD9DS), EC 1.14.19.1
   2 Ferrocytochrome b5 + 2 H+ + O2 + Stearoyl-CoA (n-C18:0CoA) → 2 Ferricytochrome b5 + 2 H2O + (9Z)-octadecenoyl-coa  (cytosol)
   Genes: H311_02676-t26_1-p1

N-Glycan biosynthesis
1. Dolichyl-phosphate beta-D-mannosyltransferase (DOLPMT)
   Dolichol phosphate C15H27O4P + GDP-D-mannose → Dolichyl phosphate D mannose + GDP  (cytosol)
   Genes: H311_04763-t26_1-p1
2. Dolichyl-phosphate beta-glucosyltransferase (UDPDOLPT), EC 2.4.1.117
   Dolichol phosphate C15H27O4P + UDPglucose → Dolichyl beta-D-glucosyl phosphate + UDP  (cytosol)
   Genes: H311_04763-t26_1-p1

Alternate Carbon, Butanediol Metabolism
1. Acetoin dehydrogenase (ACTD2)
   R Acetoin + CoA + NAD+ → Acetaldehyde + Acetyl-CoA + H+ + NADH  (cytosol)
   Genes: H311_00208-t26_1-p1

Amino acids and related molecules
1. Gamma glutamyltransferase (GGTAe2), EC 3.4.19.13
   Reduced glutathione + H2O → Cys Gly + L-Glutamate  (extracellular space)
   Genes: H311_03481-t26_1-p1

Pyruvate metabolism;Glyoxylate metabolism
1. (FeFe)-hydrogenase, cytoplasm (HYDA), EC 1.12.7.2, 1.12.99.-
   2 Reduced ferredoxin → 2 Oxidized ferredoxin + Hydrogen + 2 H+  (cytosol)

Redox Metabolism
1. CYTBD2
   2 H+ [cytosol] + Menaquinol 8 [cytosol] + 0.5 O2 [cytosol] → H2O [cytosol] + 2 H+ [extracellular space] + Menaquinone 8 [cytosol]

Phosphoglycerolipid metabolism
1. CDP-diacylglycerol synthase (18:1(9Z)/16:0) (CDPDAGS_OLE_PALM)
   CTP + H+ + 1-(9Z)-octadecenoyl,2-hexadecanoyl-sn-glycerol 3-phosphate → CDP-1-(11Z)-octadecenoyl,2-hexadecanoyl-sn-glycerol + Diphosphate  (cytosol)

Fatty acid synthesis
1. Butyrate Coenzyme A Ligase (HMR_0180)
   ATP + CoA + Decanoate (n-C10:0) → AMP + Decanoyl-CoA (n-C10:0CoA) + Diphosphate  (cytosol)

Butanoate metabolism
1. 3-HYDROXYBUTYRATE-DEHYDROGENASE-RXN (BDH), EC 1.1.1.30
   (R)-3-Hydroxybutanoate + NAD+ → Acetoacetate + H+ + NADH  (cytosol)

Selenoamino acid metabolism
1. Selenite:ferredoxin oxidoreductase, cytosol (SELTORc), EC 1.8.7.1
   6 Reduced ferredoxin + Selenite → 6 Oxidized ferredoxin + 3 H2O + 6 H+ + Selenide  (cytosol)

Energy Metabolism
1. ATP synthase (10 protons for three ATP) (ATPS10_3)
   3 ADP [cytosol] + 10 H+ [extracellular space] + 3 Phosphate [cytosol] → 3 ATP [cytosol] + 3 H2O [cytosol] + 7 H+ [cytosol]